One subsystem of B_fragilis_HM_714 (behzadk/ParaGEM), a genome-scale metabolic model of an organism or community that the file does not name: 30 reactions and 16 genes.
The model file names no subsystems; reactions are grouped by the subsystem or pathway that their identifiers have in BiGG, VMH, KEGG or MetaCyc, so a group may be only a fragment of its pathway.

1. D-alanine-D-alanine dipeptidase, EC 3.4.13.22
   D-Alanyl-D-alanine + H2O -> 2 D-Alanine  (cytosol)
   Genes: EIZ02018_1

2. Murein D,D-endopeptidase (murein5px4p) (periplasm)
   H2O + Two disacharide linked murein units, pentapeptide crosslinked tetrapeptide (A2pm->D-ala) (middle of chain) -> Two linked disacharide pentapeptide and tetrapeptide murein units (uncrosslinked, middle of chain)  (periplasm)
   Genes: EIZ02007_1

3. Murein D,D-endopeptidase (murein4px4px4p) (periplasm)
   H2O + Three disacharide linked murein units (tetrapeptide crosslinked tetrapeptide (A2pm->D-ala) & tetrapeptide corsslinked tetrapeptide (A2pm->D-ala)) (middle of chain) -> Three disacharide linked murein units (tetrapeptide crosslinked tetrapeptide (A2pm->D-ala), one uncrosslinked tetrapaptide) (middle of chain)  (periplasm)
   Genes: EIZ02007_1

4. Murein lytic transglycosylase (murein4px4p4p) (periplasm)
   Three disacharide linked murein units (tetrapeptide crosslinked tetrapeptide (A2pm->D-ala), one uncrosslinked tetrapaptide) (middle of chain) -> N-Acetyl-D-glucosamine(anhydrous)N-Acetylmuramyl-tetrapeptide + Two disacharide linked murein units, tetrapeptide corsslinked tetrapeptide (A2pm->D-ala) (middle of chain)  (periplasm)
   Genes: EIY97263_1 or EIZ01242_1

5. N-Acetyl-D-glucosamine(anhydrous)N-Acetylmuramyl-tetrapeptide amidase (periplasm)
   N-Acetyl-D-glucosamine(anhydrous)N-Acetylmuramyl-tetrapeptide + H2O -> L-alanine-D-glutamate-meso-2,6-diaminoheptanedioate-D-alanine + N-Acetyl-D-glucosamine(anhydrous)N-Acetylmuramic acid  (periplasm)
   Genes: EIY90753_1

6. GlcNAc-anhMurNAc transport in via proton symport (periplasm)
   N-Acetyl-D-glucosamine(anhydrous)N-Acetylmuramic acid [periplasm] + H+ [periplasm] -> N-Acetyl-D-glucosamine(anhydrous)N-Acetylmuramic acid [cytosol] + H+ [cytosol]
   Genes: EIZ01472_1

7. N-Acetyl-D-glucosamine(anhydrous)N-Acetylmuramyl beta -1,4-N-acetylglucosaminidase
   N-Acetyl-D-glucosamine(anhydrous)N-Acetylmuramic acid + H2O -> N-Acetyl-D-glucosamine + 1,6-anhydrous-N-Acetylmuramate  (cytosol)

8. N-acetylglucosamine kinase, EC 2.7.1.59
   N-Acetyl-D-glucosamine + ATP -> N-Acetyl-D-glucosamine 6-phosphate + ADP + H+  (cytosol)

9. 1,6-anhydrous-N-Acetylmuramate kinase
   1,6-anhydrous-N-Acetylmuramate + ATP + H2O -> N-acetylmuramate 6-phosphate + ADP + H+  (cytosol)

10. GlcNAc-anhMurNAc tetrapeptide transport in via proton symport (periplasm)
   N-Acetyl-D-glucosamine(anhydrous)N-Acetylmuramyl-tetrapeptide [periplasm] + H+ [periplasm] -> N-Acetyl-D-glucosamine(anhydrous)N-Acetylmuramyl-tetrapeptide [cytosol] + H+ [cytosol]
   Genes: EIZ01472_1

11. N-Acetyl-D-glucosamine(anhydrous)N-Acetylmuramyl-tetrapeptide amidase
   N-Acetyl-D-glucosamine(anhydrous)N-Acetylmuramyl-tetrapeptide + H2O -> L-alanine-D-glutamate-meso-2,6-diaminoheptanedioate-D-alanine + N-Acetyl-D-glucosamine(anhydrous)N-Acetylmuramic acid  (cytosol)
   Genes: EIY90753_1

12. Tetrapeptide L,D-carboxypeptidase
   L-alanine-D-glutamate-meso-2,6-diaminoheptanedioate-D-alanine + H2O -> L-alanine-D-glutamate-meso-2,6-diaminoheptanedioate + D-Alanine  (cytosol)
   Genes: EIY93253_1

13. L-alanyl-gamma-D-glutamyl-meso-diaminopimelate hydrolase
   L-alanine-D-glutamate-meso-2,6-diaminoheptanedioate + H2O -> Meso-2,6-Diaminoheptanedioate + L-alanine-D-glutamate  (cytosol)

14. L-alanyl-gamma-glutamate epimerase, EC 5.1.1.20
   L-alanine-D-glutamate <-> L-alanine-L-glutamate  (cytosol)
   Genes: EIY89952_1

15. L-alanyl-gamma-L-glutamate peptidase, EC 3.4.13.18
   L-alanine-L-glutamate + H2O -> L-Alanine + L-Glutamate  (cytosol)
   Genes: EIY97218_1 or EIZ01257_1

16. N-Acetyl-D-glucosamine(anhydrous)N-Acetylmuramyl-tetrapeptide L,D-carboxypeptidase
   N-Acetyl-D-glucosamine(anhydrous)N-Acetylmuramyl-tetrapeptide + H2O -> D-Alanine + N-Acetyl-D-glucosamine(anhydrous)N-Acetylmuramyl-tripeptide  (cytosol)
   Genes: EIY93253_1

17. N-Acetyl-D-glucosamine(anhydrous)N-Acetylmuramyl-tripeptide amidase
   N-Acetyl-D-glucosamine(anhydrous)N-Acetylmuramyl-tripeptide + H2O -> L-alanine-D-glutamate-meso-2,6-diaminoheptanedioate + N-Acetyl-D-glucosamine(anhydrous)N-Acetylmuramic acid  (cytosol)
   Genes: EIY90753_1

18. N-Acetyl-D-glucosamine(anhydrous)N-Acetylmuramyl-tetrapeptide beta -1,4-N-acetylglucosaminidase
   N-Acetyl-D-glucosamine(anhydrous)N-Acetylmuramyl-tetrapeptide + H2O -> N-Acetyl-D-glucosamine + 1,6-anhydrous-N-Acetylmuramyl-tetrapeptide  (cytosol)

19. Anhydrous-N-Acetylmuramyl-tetrapeptide amidase
   1,6-anhydrous-N-Acetylmuramyl-tetrapeptide + H2O -> L-alanine-D-glutamate-meso-2,6-diaminoheptanedioate-D-alanine + 1,6-anhydrous-N-Acetylmuramate  (cytosol)
   Genes: EIY90753_1

20. Anhydrous-N-Acetylmuramyl-tetrapeptide L,D-carboxypeptidase
   1,6-anhydrous-N-Acetylmuramyl-tetrapeptide + H2O -> D-Alanine + 1,6-anhydrous-N-Acetylmuramyl-tripeptide  (cytosol)
   Genes: EIY93253_1

21. Anhydrous-N-Acetylmuramyl-tripeptide amidase
   1,6-anhydrous-N-Acetylmuramyl-tripeptide + H2O -> L-alanine-D-glutamate-meso-2,6-diaminoheptanedioate + 1,6-anhydrous-N-Acetylmuramate  (cytosol)
   Genes: EIY90753_1

22. Murein D,D-endopeptidase (murein4px4p) (periplasm)
   H2O + Two disacharide linked murein units, tetrapeptide corsslinked tetrapeptide (A2pm->D-ala) (middle of chain) -> Two linked disacharide tetrapeptide murein units (uncrosslinked, middle of chain)  (periplasm)
   Genes: EIZ02007_1

23. Murein lytic transglycosylase (murein4p4p) (periplasm)
   Two linked disacharide tetrapeptide murein units (uncrosslinked, middle of chain) -> 2 N-Acetyl-D-glucosamine(anhydrous)N-Acetylmuramyl-tetrapeptide  (periplasm)
   Genes: EIY97263_1 or EIZ01242_1

24. Murein L,D-endopeptidase (murein3px3p) (periplasm)
   H2O + Two disacharide linked murein units, tripeptide crosslinked tripeptide (A2pm->A2pm) (middle of chain) -> Two linked disacharide tripeptide murein units (uncrosslinked, middle of chain)  (periplasm)
   Genes: EIY88872_1 or EIY92434_1 or EIY94437_1 or EIY95619_1 or EIY98947_1 or EIZ01735_1

25. Murein lytic transglycosylase (murein3p3p) (periplasm)
   Two linked disacharide tripeptide murein units (uncrosslinked, middle of chain) -> 2 N-Acetyl-D-glucosamine(anhydrous)N-Acetylmuramyl-tripeptide  (periplasm)
   Genes: EIY97263_1 or EIZ01242_1

26. N-Acetyl-D-glucosamine(anhydrous)N-Acetylmuramyl-tripeptide amidase (periplasm)
   N-Acetyl-D-glucosamine(anhydrous)N-Acetylmuramyl-tripeptide + H2O -> L-alanine-D-glutamate-meso-2,6-diaminoheptanedioate + N-Acetyl-D-glucosamine(anhydrous)N-Acetylmuramic acid  (periplasm)
   Genes: EIY90753_1

27. Tripeptide (LalaDgluMdap) transport via ABC system (periplasm)
   ATP [cytosol] + H2O [cytosol] + L-alanine-D-glutamate-meso-2,6-diaminoheptanedioate [periplasm] -> L-alanine-D-glutamate-meso-2,6-diaminoheptanedioate [cytosol] + ADP [cytosol] + H+ [cytosol] + Phosphate [cytosol]

28. GlcNAc-anhMurNAc tripeptide transport in via proton symport (periplasm)
   N-Acetyl-D-glucosamine(anhydrous)N-Acetylmuramyl-tripeptide [periplasm] + H+ [periplasm] -> N-Acetyl-D-glucosamine(anhydrous)N-Acetylmuramyl-tripeptide [cytosol] + H+ [cytosol]
   Genes: EIZ01472_1

29. Murein L,D-endopeptidase (murein5px3p) (periplasm)
   H2O + Two disacharide linked murein units, pentapeptide corsslinked tripeptide (A2pm->A2pm) (middle of chain) -> Two linked disacharide pentapeptide and tripeptide murein units (uncrosslinked, middle of chain)  (periplasm)
   Genes: EIY88872_1 or EIY92434_1 or EIY94437_1 or EIY95619_1 or EIY98947_1 or EIZ01735_1

30. Murein lytic transglycosylase (murein4p3p) (periplasm)
   Two linked disacharide tetrapeptide and tripeptide murein units (uncrosslinked, middle of chain) -> N-Acetyl-D-glucosamine(anhydrous)N-Acetylmuramyl-tripeptide + N-Acetyl-D-glucosamine(anhydrous)N-Acetylmuramyl-tetrapeptide  (periplasm)
   Genes: EIY97263_1 or EIZ01242_1

Genes: EIY93253_1, EIY90753_1, EIZ01472_1, EIZ02018_1, EIY89952_1, EIY97218_1, EIZ01257_1, EIZ02007_1, EIY88872_1, EIY92434_1, EIY94437_1, EIY95619_1, EIY98947_1, EIZ01735_1, EIY97263_1, EIZ01242_1

Subsystem: Murein Recycling